Bdivergens1802A (maureencarey/paradigm): tRNA charging
Organism: an organism or community that the file does not name
21 reactions and 38 genes.
The model file names no subsystems; reactions are grouped by the subsystem or pathway that their identifiers have in BiGG, VMH, KEGG or MetaCyc, so a group may be only a fragment of its pathway.

reaction | equation | compartment | EC | gene rule | PMID
Alanyl-tRNA synthetase | L-Alanine + ATP + TRNA(Ala) -> L-Alanyl-tRNA(Ala) + AMP + Diphosphate | cytoplasm | 6.1.1.7 | Bdiv_015630c-t42_1-p1 | -
Arginyl-tRNA synthetase | L-Arginine + ATP + TRNA(Arg) -> AMP + L-Arginyl-tRNA(Arg) + Diphosphate | cytoplasm | 6.1.1.19 | Bdiv_014110c-t42_1-p1 or Bdiv_010630-t42_1-p1 or Bdiv_031960 | -
Aspartyl-tRNA synthetase | L-Aspartate + ATP + TRNA(Asp) -> AMP + L-Aspartyl-tRNA(Asp) + Diphosphate | cytoplasm | 6.1.1.23, 6.1.1.12 | Bdiv_019810c-t42_1-p1 | -
Lysyl-tRNA synthetase | ATP + L-Lysine + TRNA(Lys) -> AMP + L-Lysine-tRNA (Lys) + Diphosphate | cytoplasm | 6.1.1.6 | Bdiv_029740-t42_1-p1 or Bdiv_030970-t42_1-p1 | -
Valyl-tRNA synthetase | ATP + TRNA(Val) + L-Valine -> AMP + Diphosphate + L-Valyl-tRNA(Val) | cytoplasm | 6.1.1.9 | Bdiv_034750-t42_1-p1 or Bdiv_033200-t42_1-p1 | -
Phenylalanyl-tRNA synthetase | ATP + L-Phenylalanine + TRNA(Phe) -> AMP + L-Phenylalanyl-tRNA(Phe) + Diphosphate | cytoplasm | 6.1.1.20 | Bdiv_031840-t42_1-p1 or Bdiv_034290-t42_1-p1 | -
Cysteinyl-tRNA synthetase | ATP + L-Cysteine + TRNA(Cys) -> AMP + L-Cysteinyl-tRNA(Cys) + Diphosphate | cytoplasm | 6.1.1.16, 6.1.1.15 | Bdiv_000730-t42_1-p1 or Bdiv_034600-t42_1-p1 | -
Leucyl-tRNA synthetase | ATP + L-Leucine + TRNA(Leu) -> AMP + L-Leucyl-tRNA(Leu) + Diphosphate | cytoplasm | 6.1.1.4 | Bdiv_018990c-t42_1-p1 or Bdiv_034600-t42_1-p1 | -
Methionyl-tRNA synthetase | ATP + L-Methionine + TRNA(Met) -> AMP + L-Methionyl-tRNA (Met) + Diphosphate | cytoplasm | 6.1.1.10 | Bdiv_001190-t42_1-p1 or Bdiv_005300-t42_1-p1 | -
Threonyl-tRNA synthetase | ATP + L-Threonine + TRNA(Thr) -> AMP + Diphosphate + L-Threonyl-tRNA(Thr) | cytoplasm | 6.1.1.3 | Bdiv_020820-t42_1-p1 | -
Tryptophanyl-tRNA synthetase | ATP + TRNA(Trp) + L-Tryptophan -> AMP + Diphosphate + L-Tryptophanyl-tRNA(Trp) | cytoplasm | 6.1.1.2 | Bdiv_032840-t42_1-p1 or Bdiv_036200c-t42_1-p1 | -
Asparaginyl-tRNA synthetase | L-Asparagine + ATP + TRNA Asn -> AMP + L-Asparaginyl-tRNA(Asn) + Diphosphate | cytoplasm | 6.1.1.22 | Bdiv_022280c-t42_1-p1 or Bdiv_019810c-t42_1-p1 or Bdiv_015980c-t42_1-p1 | -
Glutaminyl-tRNA synthetase | ATP + L-Glutamine + TRNA(Gln) -> AMP + L-Glutaminyl-tRNA(Gln) + Diphosphate | cytoplasm | 6.1.1.18 | Bdiv_013990 or Bdiv_035010c or Bdiv_035020c-t42_1-p1 or Bdiv_031670c-t42_1-p1 or Bdiv_015430c-t42_1-p1 | -
Glycyl-tRNA synthetase | ATP + Glycine + TRNA(Gly) -> AMP + Glycyl-tRNA(Gly) + Diphosphate | cytoplasm | 6.1.1.14 | Bdiv_002050-t42_1-p1 | -
Histidyl-tRNA synthetase | ATP + L-Histidine + TRNA(His) -> AMP + L-Histidyl-tRNA(His) + Diphosphate | cytoplasm | 6.1.1.21 | Bdiv_013640c-t42_1-p1 or Bdiv_038060-t42_1-p1 | -
Isoleucyl-tRNA synthetase | ATP + L-Isoleucine + TRNA(Ile) -> AMP + L-Isoleucyl-tRNA(Ile) + Diphosphate | cytoplasm | 6.1.1.5 | Bdiv_034750-t42_1-p1 or Bdiv_003670-t42_1-p1 or Bdiv_034870c-t42_1-p1 | -
Prolyl-tRNA synthetase | ATP + L-Proline + TRNA(Pro) -> AMP + Diphosphate + L-Prolyl-tRNA(Pro) | cytoplasm | 6.1.1.15 | Bdiv_013900c-t42_1-p1 or Bdiv_016240-t42_1-p1 | -
Seryl-tRNA synthetase | ATP + L-Serine + TRNA(Ser) -> AMP + Diphosphate + L-Seryl-tRNA(Ser) | cytoplasm | 6.1.1.11 | Bdiv_005830c-t42_1-p1 or Bdiv_013850-t42_1-p1 | -
Tyrosyl-tRNA synthetase | ATP + TRNA(Tyr) + L-Tyrosine -> AMP + Diphosphate + L-Tyrosyl-tRNA(Tyr) | cytoplasm | 6.1.1.1 | Bdiv_010930c-t42_1-p1 | -
Asparaginyl tRNA synthetase | L-Asparagine + ATP + TRNA Asn -> AMP + L-Asparaginyl-tRNA(Asn) + H+ + Diphosphate | cytoplasm | 6.1.1.22 | Bdiv_015980c or Bdiv_022280c | -
Seryl-tRNA synthetase (selenocystein) | ATP + L-Serine + TRNA(SeCys) -> AMP + Diphosphate + L-Seryl-tRNA(Sec) | cytoplasm | 6.1.1.11 | Bdiv_013850-t42_1-p1 | -

Genes: Bdiv_015630c-t42_1-p1, Bdiv_014110c-t42_1-p1, Bdiv_010630-t42_1-p1, Bdiv_031960, Bdiv_019810c-t42_1-p1, Bdiv_029740-t42_1-p1, Bdiv_030970-t42_1-p1, Bdiv_034750-t42_1-p1, Bdiv_033200-t42_1-p1, Bdiv_031840-t42_1-p1, Bdiv_034290-t42_1-p1, Bdiv_000730-t42_1-p1, Bdiv_034600-t42_1-p1, Bdiv_018990c-t42_1-p1, Bdiv_001190-t42_1-p1, Bdiv_005300-t42_1-p1, Bdiv_020820-t42_1-p1, Bdiv_032840-t42_1-p1, Bdiv_036200c-t42_1-p1, Bdiv_022280c-t42_1-p1, Bdiv_015980c-t42_1-p1, Bdiv_013990, Bdiv_035010c, Bdiv_035020c-t42_1-p1, Bdiv_031670c-t42_1-p1, Bdiv_015430c-t42_1-p1, Bdiv_002050-t42_1-p1, Bdiv_013640c-t42_1-p1, Bdiv_038060-t42_1-p1, Bdiv_003670-t42_1-p1, Bdiv_034870c-t42_1-p1, Bdiv_013900c-t42_1-p1, Bdiv_016240-t42_1-p1, Bdiv_005830c-t42_1-p1, Bdiv_013850-t42_1-p1, Bdiv_010930c-t42_1-p1, Bdiv_015980c, Bdiv_022280c